A KEGG organism pathway
Organism: Xanthomonas citri pv. citri mf20 (Prokaryotes > Bacteria > other Gammaproteobacteria > Xanthomonas)
Genes are placed on KEGG's reference pathway by orthology. The organism may not use every step.

[Reactions]
- L-Selenocysteine => L-Alanine + Hydrogen selenide. L-Selenocysteine + Reduced acceptor <=> Hydrogen selenide + L-Alanine + Acceptor (R03599, EC 4.4.1.16). Catalysed by cysteine desulfurase / selenocysteine lyase: J172_03114.
- Selenate => Adenylyl selenate. ATP + Selenate <=> Diphosphate + Adenylyl selenate (R04929, EC 2.7.7.4). Catalysed by bifunctional enzyme CysN/CysC: J172_03503; sulfate adenylyltransferase subunit 2: J172_03504.
- Se-Methyl-L-selenocysteine => Methaneselenol. Se-Methyl-L-selenocysteine + H2O <=> Pyruvate + Ammonia + Methaneselenol (R09366, EC 4.4.1.1). Catalysed by cystathionine gamma-lyase: J172_03778.
- L-Selenocysteine => L-Selenocystathionine. O-Phosphorylhomoserine + L-Selenocysteine <=> L-Selenocystathionine + Orthophosphate (R04944, EC 2.5.1.48). Catalysed by cystathionine gamma-synthase: J172_03216.
- Selenohomocysteine => L-Selenomethionine. Selenohomocysteine + 5-Methyltetrahydropteroyltri-L-glutamate <=> L-Selenomethionine + Tetrahydropteroyltri-L-glutamate (R09365, EC 2.1.1.13, 2.1.1.14). Catalysed by 5-methyltetrahydrofolate--homocysteine methyltransferase: J172_01703, J172_01704; 5-methyltetrahydropteroyltriglutamate--homocysteine methyltransferase: J172_00446.
- L-Selenomethionine => Methaneselenol. L-Selenomethionine + H2O <=> Methaneselenol + Ammonia + 2-Oxobutanoate (R04770, EC 4.4.1.1). Catalysed by cystathionine gamma-lyase: J172_03778.
- L-Selenomethionine => Selenomethionyl-tRNA(Met). ATP + L-Selenomethionine + tRNA(Met) <=> AMP + Diphosphate + Selenomethionyl-tRNA(Met) (R04773, EC 6.1.1.10). Catalysed by methionyl-tRNA synthetase: J172_01523.
- L-Selenocysteine => L-Selenocystathionine. O-Succinyl-L-homoserine + L-Selenocysteine <=> L-Selenocystathionine + Succinate (R04946, EC 2.5.1.48). Catalysed by cystathionine gamma-synthase: J172_03216.
- Selenite => Hydrogen selenide. Hydrogen selenide + 3 NADP+ + 3 H2O <=> Selenite + 3 NADPH + 5 H+ (R03596, EC 1.8.1.9). Catalysed by thioredoxin reductase (NADPH): J172_01310, J172_02153.
- Methylselenic acid => Methaneselenol. 2 NADPH + 2 H+ + Methylselenic acid <=> 2 NADP+ + 2 H2O + Methaneselenol (R09372, EC 1.8.1.9). Catalysed by thioredoxin reductase (NADPH): J172_01310, J172_02153.

Name of this pathway: Selenocompound metabolism - Xanthomonas citri pv. citri mf20
KEGG pathway xcf00450
Class: Metabolism > Metabolism of other amino acids
